Methanothermobacter_A_sp_ (MetabioinfomicsLab/Sanguineti_2025_code): map00627
Organism: an organism or community that the file does not name
13 reactions and 4 genes.

1. Acetamide amidohydrolase, EC 3.5.1.4
   H2O + Acetamide → NH3 + Acetate  (cytosol)
   Genes: mca_mca_bin_63425_contig_158129_1171_365

2. 4-hydroxybenzaldehyde:NAD+ oxidoreductase, EC 1.2.1.64
   H2O + NAD + p-Hydroxybenzaldehyde ⇌ 2 H+ + NADH + 4-Hydroxybenzoate  (cytosol)
   Genes: mca_mca_bin_63425_contig_75396_1886_3250

3. 2-phenylacetamide amidohydrolase, EC 3.5.1.4
   H+ + H2O + 2-Phenylacetamide → NH3 + PACT  (cytosol)
   Genes: mca_mca_bin_63425_contig_158129_1171_365

4. Indole-3-acetamide amidohydrolase, EC 3.5.1.4
   H2O + Indole-3-acetamide → NH3 + Indoleacetate  (cytosol)
   Genes: mca_mca_bin_63425_contig_158129_1171_365

5. 4-Guanidinobutanamide amidohydrolase, EC 3.5.1.4
   H2O + 4-Guanidinobutanamide → NH3 + 4-Guanidinobutanoate  (cytosol)
   Genes: mca_mca_bin_63425_contig_158129_1171_365

6. 5-carboxymethyl-2-hydroxymuconic-semialdehyde:NAD+ oxidoreductase, EC 1.2.1.60
   H2O + NAD + 5-Carboxymethyl-2-hydroxymuconic semialdehyde ⇌ 2 H+ + NADH + 5-Carboxymethyl-2-hydroxymuconate  (cytosol)
   Genes: mca_mca_bin_63425_contig_75396_1853_3250

7. AMID5, EC 3.5.1.4
   H2O + Acrylamide → NH3 + Acrylate  (cytosol)
   Genes: mca_mca_bin_63425_contig_158129_1171_365

8. Acylamide aminohydrolase, EC 3.5.1.4
   H2O + Benzamide → NH3 + Benzoate  (cytosol)
   Genes: mca_mca_bin_63425_contig_158129_1171_365

9. vanillin:NAD oxidoreductase, EC 1.2.1.67
   H2O + NAD + Vanillin → 2 H+ + NADH + Vanillate  (cytosol)
   Genes: mca_mca_bin_63425_contig_75396_1892_3253

10. Monocarboxylic acid amide amidohydrolase, EC 3.5.1.4
   H2O + Monocarboxylic acid amide → NH3 + Carboxylic acid  (cytosol)
   Genes: mca_mca_bin_63425_contig_158129_1171_365

11. 3-hydroxybenzaldehyde:NAD+ oxidoreductase, EC 1.2.1.64
   H2O + NAD + 3-Hydroxybenzaldehyde ⇌ 2 H+ + NADH + 3-Hydroxybenzoate  (cytosol)
   Genes: mca_mca_bin_63425_contig_75396_1886_3250

12. Vanillin: NAD oxidoreductase (34dhbald), EC 1.2.1.67
   H2O + NAD + Protocatechualdehyde ⇌ H+ + NADH + Protocatechuate  (cytosol)
   Genes: mca_mca_bin_63425_contig_75396_1892_3253

13. Nicotinamidase, EC 3.5.1.4
   H2O + Nicotinamide → NH3 + Niacin  (cytosol)
   Genes: mca_mca_bin_63425_contig_158129_1171_365

Genes: mca_mca_bin_63425_contig_158129_1171_365, mca_mca_bin_63425_contig_75396_1886_3250, mca_mca_bin_63425_contig_75396_1853_3250, mca_mca_bin_63425_contig_75396_1892_3253